One subsystem of Path2Models BMID000000140725, a genome-scale metabolic model of Rickettsia typhi (strain ATCC VR-144 / Wilmington): 10 reactions and 5 genes.
The model assigns no subsystems; reactions are grouped by the KEGG pathway of their KEGG reaction, so a group may be only a fragment of its pathway. Arrows are two-way because the pipeline did not curate directions.

reaction | equation | compartment | EC | gene rule | PMID
Biotinyl-5'-AMP:apo-[carboxylase] ligase (AMP-forming) | H(+) + AMP + Holo-[carboxylase] ⇌ biotinyl-5'-AMP + Apo-[carboxylase] | intracellular | 6.3.4.10, 6.3.4.11, 6.3.4.15, 6.3.4.9 | RT0521 | -
biotin:CoA ligase (AMP-forming) | H(+) + ATP + biotin ⇌ diphosphate(3-) + biotinyl-5'-AMP | intracellular | 6.2.1.11, 6.3.4.10, 6.3.4.11, 6.3.4.15, 6.3.4.9 | RT0521 | -
3-hydroxyglutaryl-[acp]-methyl-ester:NADP+ oxidoreductase | H(+) + NADPH + 3-Ketoglutaryl-[acp] methyl ester ⇌ NADP(+) + 3-Hydroxyglutaryl-[acp] methyl ester | intracellular | 1.1.1.100 | RT0748 | -
3-hydroxyglutaryl-[acp]-methyl-ester hydro-lyase | H2O + Enoylglutaryl-[acp] methyl ester ⇌ 3-Hydroxyglutaryl-[acp] methyl ester | intracellular | 4.2.1.59 | RT0007 | -
glutaryl-[acp]-methyl-ester:NADP+ oxidoreductase | H(+) + NADPH + Enoylglutaryl-[acp] methyl ester ⇌ NADP(+) + Glutaryl-[acp] methyl ester | intracellular | 1.3.1.10 | RT0353 | -
glutaryl-[acp]-methyl-ester:malonyl-[acyl-carrier protein] C-acyltransferase (decarboxylating) | CO(2) + holo-[acyl-carrier protein] + 3-Ketopimeloyl-[acp] methyl ester ⇌ carboxyacetyl-[acyl-carrier protein] + Glutaryl-[acp] methyl ester | intracellular | 2.3.1.179, 2.3.1.41 | RT0750 | -
malonyl-[acyl-carrier protein]-methyl-ester:malonyl-[acyl-carrier protein] C-acyltransferase | CO(2) + holo-[acyl-carrier protein] + 3-Ketoglutaryl-[acp] methyl ester ⇌ carboxyacetyl-[acyl-carrier protein] + Malonyl-[acp] methyl ester | intracellular | 2.3.1.179, 2.3.1.41 | RT0750 | -
3-hydroxypimeloyl-[acp]-methyl-ester:NADP+ oxidoreductase | H(+) + NADPH + 3-Ketopimeloyl-[acp] methyl ester ⇌ NADP(+) + 3-Hydroxypimeloyl-[acp] methyl ester | intracellular | 1.1.1.100 | RT0748 | -
3-hydroxypimeloyl-[acp]-methyl-ester hydro-lyase | H2O + Enoylpimeloyl-[acp] methyl ester ⇌ 3-Hydroxypimeloyl-[acp] methyl ester | intracellular | 4.2.1.59 | RT0007 | -
pimelyl-[acyl-carrier protein]-methyl-ester:NADP+ oxidoreductase | H(+) + NADPH + Enoylpimeloyl-[acp] methyl ester ⇌ Pimelyl-[acyl-carrier protein] methyl ester + NADP(+) | intracellular | 1.3.1.10 | RT0353 | -

Genes: RT0521, RT0748, RT0007, RT0353, RT0750

Subsystem: Biotin metabolism